One subsystem of blankName (saracardoso/Metabolic_Models), a genome-scale metabolic model of Homo sapiens: 19 reactions and 11 genes.

1. MAR03301, EC 1.3.3.6
   linoleoyl-CoA + O2 → H2O2 + trans,cis,cis-2,9,12-octadecatrienoyl-CoA  (peroxisome)
   Genes: ACOX3 or ACOX1
   Evidence: PMID 8973539, 10407780, 11356167

2. MAR03302, EC 4.2.1.17
   H2O + trans,cis,cis-2,9,12-octadecatrienoyl-CoA → (3S)-3-hydroxylinoleoyl-CoA  (peroxisome)
   Genes: HADHA and EHHADH and ECI1 and ECI2
   Evidence: PMID 9920399, 10407780, 7923814, 9568246

3. MAR03304, EC 1.1.1.35, 1.1.1.211
   (3S)-3-hydroxylinoleoyl-CoA + NAD+ → 3-oxolinoleoyl-CoA + H+ + NADH  (peroxisome)
   Genes: ACAA1 and EHHADH and HSD17B4
   Evidence: PMID 7846063

4. MAR03305, EC 2.3.1.16
   3-oxolinoleoyl-CoA + CoA → acetyl-CoA + cis,cis-palmito-7,10-dienoyl-CoA  (peroxisome)
   Genes: ACAA1 and MYO5B
   Evidence: PMID 10407780, 9920399, 7923814, 9568246

5. MAR03306, EC 1.3.3.6
   cis,cis-palmito-7,10-dienoyl-CoA + O2 → H2O2 + trans,cis,cis-2,7,10-hexadecatrienoyl-CoA  (peroxisome)
   Genes: ACOX3 or ACOX1
   Evidence: PMID 8973539, 10407780, 11356167

6. MAR03307, EC 4.2.1.17
   H2O + trans,cis,cis-2,7,10-hexadecatrienoyl-CoA → (3S)-3-hydroxy-cis,cis-palmito-7,10-dienoyl-CoA  (peroxisome)
   Genes: HADHA and EHHADH and ECI1 and ECI2
   Evidence: PMID 9920399, 9568246, 7923814, 10407780, 7775433, 10407780

7. MAR03309, EC 1.1.1.35, 1.1.1.211
   (3S)-3-hydroxy-cis,cis-palmito-7,10-dienoyl-CoA + NAD+ → 3-oxo-cis,cis-7,10-hexadecadienoyl-CoA + H+ + NADH  (peroxisome)
   Genes: ACAA1 and EHHADH and HSD17B4
   Evidence: PMID 10407780, 7775433

8. MAR03310, EC 2.3.1.16
   3-oxo-cis,cis-7,10-hexadecadienoyl-CoA + CoA → acetyl-CoA + cis,cis-myristo-5,8-dienoyl-CoA  (peroxisome)
   Genes: ACAA1 and MYO5B
   Evidence: PMID 10407780, 9568246, 7923814, 9920399, 7775433, 10407780

9. MAR03311, EC 1.3.3.6
   cis,cis-myristo-5,8-dienoyl-CoA + O2 → H2O2 + trans-2-cis,cis-5,8-tetradecatrienoyl-CoA  (peroxisome)
   Genes: ACOX3 or ACOX1
   Evidence: PMID 8973539, 10407780, 11356167

10. MAR03312, EC 4.2.1.17
   H2O + trans-2-cis,cis-5,8-tetradecatrienoyl-CoA → 3(S)-hydroxy-(5Z,8Z)-tetradecadienoyl-CoA  (peroxisome)
   Genes: HADHA and EHHADH and ECI1 and ECI2
   Evidence: PMID 9920399, 10407780, 7923814, 9568246

11. MAR03314, EC 1.1.1.35, 1.1.1.211
   3(S)-hydroxy-(5Z,8Z)-tetradecadienoyl-CoA + NAD+ → 3-oxo-cis,cis-5,8-tetradecadienoyl-CoA + H+ + NADH  (peroxisome)
   Genes: ACAA1 and EHHADH and HSD17B4
   Evidence: PMID 11451959

12. MAR03315, EC 2.3.1.16
   3-oxo-cis,cis-5,8-tetradecadienoyl-CoA + CoA → acetyl-CoA + cis,cis-3,6-dodecadienoyl-CoA  (peroxisome)
   Genes: ACAA1 and MYO5B
   Evidence: PMID 10407780, 9920399, 7923814, 9568246

13. MAR03316, EC 5.3.3.8
   cis,cis-3,6-dodecadienoyl-CoA → trans,cis-lauro-2,6-dienoyl-CoA  (peroxisome)
   Genes: HADHA and EHHADH and ECI1 and ECI2
   Evidence: PMID 10407780
   KEGG R04756; MetaNetX MNXR109096

14. MAR03317, EC 4.2.1.17
   H2O + trans,cis-lauro-2,6-dienoyl-CoA → (3S)-3-hydroxydodec-cis-6-enoyl-CoA  (peroxisome)
   Genes: HADHA and EHHADH and ECI1 and ECI2
   Evidence: PMID 9920399, 10407780, 7923814, 9568246

15. MAR03319, EC 1.1.1.35, 1.1.1.211
   (3S)-3-hydroxydodec-cis-6-enoyl-CoA + NAD+ → 3-oxolaur-6-cis-enoyl-CoA + H+ + NADH  (peroxisome)
   Genes: ACAA1 and EHHADH and HSD17B4

16. MAR03320, EC 2.3.1.16
   3-oxolaur-6-cis-enoyl-CoA + CoA → 4-cis-decenoyl-CoA + acetyl-CoA  (peroxisome)
   Genes: ACAA1 and MYO5B
   Evidence: PMID 7923814, 9920399, 10407780, 9568246

17. MAR03321, EC 1.3.3.6
   4-cis-decenoyl-CoA → 2-trans-4-cis-decadienoyl-CoA + 2 H+  (peroxisome)
   Genes: ACOX3 or ACOX1
   Evidence: PMID 8973539, 10407780, 11356167

18. MAR03322, EC 1.3.1.34
   2-trans-4-cis-decadienoyl-CoA + H+ + NADH → NAD+ + trans-3-decenoyl-CoA  (peroxisome)
   Genes: DECR1 or DECR2
   Evidence: PMID 7775433, 11356164
   MetaNetX MNXR124610

19. MAR03323, EC 5.3.3.8
   (2E)-decenoyl-CoA ⇌ trans-3-decenoyl-CoA  (peroxisome)
   Genes: HADHA and EHHADH and ECI1 and ECI2

Genes: ACOX3, ACOX1, HADHA, EHHADH, ECI1, ECI2, ACAA1, HSD17B4, MYO5B, DECR1, DECR2

Subsystem: Beta oxidation of di-unsaturated fatty acids (n-6) (peroxisomal)